# Cardiolipin Biosynthesis CL(i-12:0/i-15:0/a-13:0/18:2(9Z,11Z))[rac] (SMP0509726)

Organism: Mus musculus
Category: Metabolite Pathway / Metabolic

## Description
Cardiolipin (CL) is an important component of the inner mitochondrial membrane where it constitutes about 20% of the total lipid composition. It is essential for the optimal function of numerous enzymes that are involved in mitochondrial energy metabolism (Wikipedia). Cardiolipin biosynthesis occurs mainly in the mitochondria, but there also exists an alternative synthesis route for CDP-diacylglycerol that takes place in the endoplasmic reticulum. This second route may supplement this pathway. All membrane-localized enzymes are coloured dark green in the image. First, dihydroxyacetone phosphate (or glycerone phosphate) from glycolysis is used by the cytosolic enzyme glycerol-3-phosphate dehydrogenase [NAD(+)] to synthesize sn-glycerol 3-phosphate. Second, the mitochondrial outer membrane enzyme glycerol-3-phosphate acyltransferase esterifies an acyl-group to the sn-1 position of sn-glycerol 3-phosphate to form 1-acyl-sn-glycerol 3-phosphate (lysophosphatidic acid or LPA). Third, the enzyme 1-acyl-sn-glycerol-3-phosphate acyltransferase converts LPA into phosphatidic acid (PA or 1,2-diacyl-sn-glycerol 3-phosphate) by esterifying an acyl-group to the sn-2 position of the glycerol backbone. PA is then transferred to the inner mitochondrial membrane to continue cardiolipin synthesis. Fourth, magnesium-dependent phosphatidate cytidylyltransferase catalyzes the conversion of PA into CDP-diacylglycerol. Fifth, CDP-diacylglycerol--glycerol-3-phosphate 3-phosphatidyltransferase synthesizes phosphatidylglycerophosphate (PGP). Sixth, phosphatidylglycerophosphatase and protein-tyrosine phosphatase dephosphorylates PGP to form phosphatidylglycerol (PG). Last, cardiolipin synthase catalyzes the synthesis of cardiolipin by transferring a phosphatidyl group from a second CDP-diacylglycerol to PG. It requires a divalent metal cation cofactor.

## Reactions among these elements
1. Dihydroxyacetone phosphate + NADH => Glycerol 3-phosphate + NAD; catalysed by Glycerol-3-phosphate dehydrogenase [NAD(+)], cytoplasmic (Gpd1)
2. Isododecanoyl-CoA + Glycerol 3-phosphate => Coenzyme A + LysoPA(i-12:0/0:0); catalysed by Glycerol-3-phosphate acyltransferase
3. LysoPA(i-12:0/0:0) + Isopentadecanoyl-CoA => PA(i-12:0/i-15:0) + Coenzyme A; catalysed by 1-Acyl-sn-glycerol-3-phosphate acyltransferase epsilon
4. Cytidine triphosphate + PA(i-12:0/i-15:0) => Pyrophosphate + CDP-DG(i-12:0/i-15:0); catalysed by Phosphatidate cytidylyltransferase 2
5. CDP-DG(i-12:0/i-15:0) + Glycerol 3-phosphate => PGP(i-12:0/i-15:0) + Cytidine monophosphate; catalysed by CDP-diacylglycerol--glycerol-3-phosphate 3-phosphatidyltransferase, mitochondrial

## Proteins
Glycerol-3-phosphate dehydrogenase [NAD(+)], cytoplasmic (Gpd1, P13707); Glycerol-3-phosphate dehydrogenase [NAD(+)], cytoplasmic (Gpd1, Q5DTS5); 1-Acyl-sn-glycerol-3-phosphate acyltransferase epsilon (Agpat5, Q9D1E8); 1-acyl-sn-glycerol-3-phosphate acyltransferase epsilon (Agpat5, Q8CGN6); Phosphatidate cytidylyltransferase 2 (Cds2, Q99L43); Phosphatidate cytidylyltransferase 2 (Cds2, Q6NSU1); CDP-diacylglycerol--glycerol-3-phosphate 3-phosphatidyltransferase, mitochondrial (Pgs1, Q8BHF7); CDP-diacylglycerol--glycerol-3-phosphate 3-phosphatidyltransferase, mitochondrial (Pgs1, Q8R4R7); Phosphatidylglycerophosphatase and protein-tyrosine phosphatase 1 (Ptpmt1, Q66GT5); Phosphatidylglycerophosphatase and protein-tyrosine phosphatase 1 (Ptpmt1, Q9D622); Glycerol-3-phosphate acyltransferase; Cardiolipin synthase

## Genes in the diagram
Gpam, Crls1

## Metabolites
CDP-DG(a-13:0/18:2(9Z,11Z)); CDP-DG(i-12:0/i-15:0); Coenzyme A; Cytidine monophosphate; Cytidine triphosphate; Dihydroxyacetone phosphate; Glycerol 3-phosphate; Hydrogen Ion; Isododecanoyl-CoA; Isopentadecanoyl-CoA; LysoPA(i-12:0/0:0); NAD; NADH; PA(i-12:0/i-15:0); PG(16:0/16:0); PGP(i-12:0/i-15:0); Phosphate; Pyrophosphate; Water

## References
PMID 3027100, PMID 3755721, PMID 3015943, PMID 1721057, PMID 16682971, PMID 16141072